D-Alanine metabolism in Oligella urethralis
Subsystem of 90245.4 (emmamglass/Bacterial_Pathogens_GENRE_Database), a genome-scale metabolic model of Oligella urethralis. It holds 3 reactions and 3 genes.
The model file names no subsystems; reactions are grouped by the subsystem or pathway that their identifiers have in BiGG, VMH, KEGG or MetaCyc, so a group may be only a fragment of its pathway.
Identifiers like our:CEQ07_07415 are KEGG genes, often of other species, which seem to stand in for this genome's matching genes.

reaction | equation | compartment | EC | gene rule | PMID
ALAR | L-Alanine <-> D-Alanine | cytosol | 5.1.1.1 | our:CEQ07_07415 | -
D-Alanine Aminotransferase | D-Alanine + 2-Oxoglutarate <-> D-Glutamate + Pyruvate | cytosol | 2.6.1.21 | our:CEQ07_10165 | -
ALAALAr | ATP + 2 D-Alanine -> ADP + Phosphate + H+ + Ala-Ala | cytosol | 6.3.2.4 | our:CEQ07_02275 | -